KBase model GCF_000243115.2: Vitamin B6 metabolism
Organism: Niabella soli DSM 19437
8 reactions and 8 genes.
The model file names no subsystems; reactions are grouped by the subsystem or pathway that their identifiers have in BiGG, VMH, KEGG or MetaCyc, so a group may be only a fragment of its pathway.

- 1-deoxy-D-xylulose5-phosphate + 3-Amino-2-oxopropyl phosphate -> 2 H2O + Phosphate + H+ + Pyridoxine phosphate in the cytosol. pyridoxine 5'-phosphate synthase (EC 2.6.99.2), encoded by NIASO_RS10245.
- O2 + Pyridoxine phosphate -> Pyridoxal phosphate + H2O2 in the cytosol. Pyridoxine 5-phosphate:oxygen oxidoreductase (deaminating) (EC 1.4.3.5), encoded by NIASO_RS11715.
- H2O + NAD + D-Erythrose4-phosphate -> NADH + 2 H+ + 4-Phosphoerythronate in the cytosol. D-erythrose 4-phosphate:NAD+ oxidoreductase (EC 1.2.1.72), encoded by NIASO_RS09515.
- H2O + O2 + Pyridoxamine phosphate -> NH3 + Pyridoxal phosphate + H2O2 in the cytosol. Pyridoxamine-5'-phosphate:oxygen oxidoreductase (deaminating) (EC 1.4.3.5), encoded by NIASO_RS11715.
- NAD + 4-(Phosphonooxy)-threonine <-> NADH + H+ + 2-Amino-3-oxo-4-phosphonooxybutyrate in the cytosol. NAD-dependent threonine 4-phosphate dehydrogenase (EC 1.1.1.262), encoded by NIASO_RS02030 and NIASO_RS13380.
- H2O + 4-(Phosphonooxy)-threonine -> Phosphate + 4-Hydroxy-L-threonine in the cytosol. O-Phospho-4-hydroxy-L-threonine phospho-lyase (adding water) (EC 4.2.3.1), encoded by NIASO_RS03895 and NIASO_RS18510.
- 2-Oxoglutarate + 4-(Phosphonooxy)-threonine <-> L-Glutamate + 2-Oxo-3-hydroxy-4-phosphobutanoate in the cytosol. O-Phospho-4-hydroxy-L-threonine:2-oxoglutarate aminotransferase (EC 2.6.1.52), encoded by NIASO_RS06685.
- L-Glutamine + Glyceraldehyde3-phosphate + D-Ribulose5-phosphate -> 3 H2O + Phosphate + Pyridoxal phosphate + L-Glutamate + H+ in the cytosol. Pyridoxal 5-phosphate synthase, no gene assigned.

Genes: NIASO_RS10245, NIASO_RS09515, NIASO_RS11715, NIASO_RS02030, NIASO_RS13380, NIASO_RS03895, NIASO_RS18510, NIASO_RS06685